Exchange and demand reactions in Lacticaseibacillus paracasei
Subsystem of Lactobacillus paracasei strain IIA (Tjmoutinho/Lactobacillus), a genome-scale metabolic model of Lacticaseibacillus paracasei. It holds 107 reactions.

Boundary reactions, extracellular, both ways: H+; L-methionine R-oxide; Pb; Glycine; L-alanylglycine; ala-L-Thr-L; ala-L-glu-L; Salicin; Cd2+; GLUM; D-Fructose; Glycerol-3-phosphate; H2O; Cu2+; D-Mannitol; Cys-Gly; GLCN; NH3; hexanesulfonate; Fe2+; Maltose; Glycerol; Gly-Met; Phosphate; L-Methionine; Choline sulfate; Zn2+; Choline; ala-L-asp-L; Sucrose; Melibiose; ethanesulfonate; Dulcose; Taurine; 2-keto-3-deoxygluconate; Gly-Phe; D-Serine; L-Serine; Xylose; D-Methionine; N-Acetyl-D-glucosamine; Butyro-betaine; Gly-Cys; Ursin; LACT; XAN; Gly-Gln; Riboflavin; Amylotriose; Sorbitol; D-Alanine; Mg; D-Mannose; Thyminose; Isethionate; butanesulfonate; L-Lysine; BET; Gly-Tyr; fe3; Na+; Mn2+; Co2+; ARSENOBETAINE; L-Methionine S-oxide; Hg2+; Ala-Leu; L-Cysteate; gly-asp-L; D-Glucose; MOPS; TRHL; D-Ribose; crotonobetaine; Sulfoacetate; gly-pro-L; Maltohexaose; Gly-Leu; O2; gly-glu-L; methanesulfonate; Ala-Gln; Uracil; L-Glutamine; met-L-ala-L; gly-asn-L; K+; Ala-His; Thiamin; CELB; L-Inositol; CO2; L-Isoleucine; Menaquinone 7; Heme; L-Tryptophan; ocdca; Sulfate; Spermidine; L-Arginine; PAN; Cl-; Ca2+; L-Valine; Nicotinamide ribonucleotide; Folate.
Boundary reactions, cytosol, both ways: Biomass.